One subsystem of Bdivergens1802A (maureencarey/paradigm), a genome-scale metabolic model of an organism or community that the file does not name: 6 reactions and 6 genes.
The model file names no subsystems; reactions are grouped by the subsystem or pathway that their identifiers have in BiGG, VMH, KEGG or MetaCyc, so a group may be only a fragment of its pathway.

1. Carbamoyl-phosphate synthase (glutamine-hydrolysing), EC 6.3.5.5
   2 ATP + L-Glutamine + H2O + Bicarbonate => 2 ADP + Carbamoyl phosphate + L-Glutamate + 2 H+ + Phosphate  (cytoplasm)
   Genes: Bdiv_036610c-t42_1-p1

2. 2-keto-4-methylthiobutyrate transamination, EC 2.6.1.5, 2.6.1.57
   2-keto-4-methylthiobutyrate + L-Glutamate => 2-Oxoglutarate + L-Methionine  (cytoplasm)
   Genes: Bdiv_016290-t42_1-p1

3. L erythro 4 Hydroxyglutamate2 oxoglutarate aminotransferase, EC 2.6.1.23
   2-Oxoglutarate + L erythro 4 Hydroxyglutamate => 4 Hydroxy 2 oxoglutarate + L-Glutamate  (cytoplasm)
   Genes: Bdiv_016290-t42_1-p1

4. Aminopeptidase (pro-gly)
   H2O + L-Prolinylglycine => Glycine + L-Proline  (cytoplasm)
   Genes: Bdiv_008880c-t42_1-p1 or Bdiv_027240c-t42_1-p1

5. Amidase, EC 3.5.1.4
   4 Guanidinobutanamide + H2O => 4 Guanidinobutanoate + Ammonium  (cytoplasm)
   Genes: Bdiv_031670c-t42_1-p1

6. Deoxyhypusine synthase  cytosolicmitochondrial
   H2O + Ubiquinone 6 + Spermidine => 1 3 Diaminopropane + 4-Aminobutanal + Ubiquinol 6  (cytoplasm)
   Genes: Bdiv_016360c-t42_1-p1

Subsystem: Arginine and proline metabolism